A KEGG organism pathway
Organism: Spiractinospora alimapuensis (Prokaryotes > Bacteria > Actinomycetota > Spiractinospora) (part 6 of 7)
The steps and any description are KEGG's general ones. This genome's genes are matched to them by orthology.

Further reactions
- Guanine <=> GMP. GMP + Diphosphate <=> Guanine + 5-Phospho-alpha-D-ribose 1-diphosphate (R01229, EC 2.4.2.8). Catalysed by hypoxanthine phosphoribosyltransferase: hpt (J4H86_19135).
- Xanthine <=> Xanthosine 5'-phosphate. Xanthosine 5'-phosphate + Diphosphate <=> Xanthine + 5-Phospho-alpha-D-ribose 1-diphosphate (R02142, EC 2.4.2.8). Catalysed by hypoxanthine phosphoribosyltransferase: hpt.
- Xanthosine 5'-phosphate <=> Xanthosine. Xanthosine 5'-phosphate + H2O <=> Xanthosine + Orthophosphate (R02719, EC 3.1.3.5). Catalysed by 5'-nucleotidase: J4H86_00420.
- Xanthosine <=> Xanthine. Xanthosine + Orthophosphate <=> Xanthine + alpha-D-Ribose 1-phosphate (R02297, EC 2.4.2.1). Catalysed by purine-nucleoside phosphorylase: J4H86_08390, J4H86_20255.
- dGTP <=> dGMP. dGTP + H2O <=> dGMP + Diphosphate (R01855, EC 3.6.1.-). Catalysed by XTP/dITP diphosphohydrolase: rdgB (J4H86_11090).
- dGTP <=> Deoxyguanosine. dGTP + H2O <=> Deoxyguanosine + Triphosphate (R01856, EC 3.1.5.1). Catalysed by dGTPase: J4H86_07570.
- Deoxyguanosine <=> dGMP. dGMP + H2O <=> Deoxyguanosine + Orthophosphate (R01968, EC 3.1.3.5). Catalysed by 5'-nucleotidase: J4H86_00420.
- Deoxyguanosine <=> Guanine. Deoxyguanosine + Orthophosphate <=> Guanine + 2-Deoxy-D-ribose 1-phosphate (R01969, EC 2.4.2.1). Catalysed by purine-nucleoside phosphorylase: J4H86_08390, J4H86_20255.
- Folinic acid <=> 5,10-Methenyltetrahydrofolate. ATP + Folinic acid + H+ <=> ADP + Orthophosphate + 5,10-Methenyltetrahydrofolate (R02301, EC 6.3.3.2). Catalysed by 5-formyltetrahydrofolate cyclo-ligase: J4H86_02205, J4H86_21350.
- Tetrahydrofolate <=> 10-Formyltetrahydrofolate. L-Methionyl-tRNA + 10-Formyltetrahydrofolate <=> Tetrahydrofolate + N-Formylmethionyl-tRNA (R03940, EC 2.1.2.9). Catalysed by methionyl-tRNA formyltransferase: fmt (J4H86_05235).
- Tetrahydrofolate <=> 5,10-Methenyltetrahydrofolate. 5'-Phosphoribosylglycinamide + 5,10-Methenyltetrahydrofolate + H2O <=> 5'-Phosphoribosyl-N-formylglycinamide + Tetrahydrofolate (R04326, EC 2.1.2.2). Catalysed by phosphoribosylglycinamide formyltransferase 1: J4H86_20150.
- Thiosulfate <=> Sulfite. Thiosulfate + Cyanide ion <=> Sulfite + Thiocyanate (R01931, EC 2.8.1.1). Catalysed by thiosulfate/3-mercaptopyruvate sulfurtransferase: J4H86_12550, J4H86_17195.
- Adenylyl sulfate <=> P1,P4-Bis(5'-adenosyl)tetraphosphate. Adenylyl sulfate + ATP <=> Sulfate + P1,P4-Bis(5'-adenosyl)tetraphosphate (R01618, EC 2.7.7.53). Catalysed by ATP adenylyltransferase: J4H86_25560.
- AMP <=> Adenosine. ATP + Adenosine <=> ADP + AMP (R00185, EC 2.7.1.20). Catalysed by adenosine kinase: J4H86_05555.
- Adenosine <=> Adenine. Adenosine + Orthophosphate <=> Adenine + alpha-D-Ribose 1-phosphate (R01561, EC 2.4.2.1). Catalysed by purine-nucleoside phosphorylase: J4H86_08390, J4H86_20255; purine-nucleoside/S-methyl-5'-thioadenosine phosphorylase / adenosine deaminase: pgeF.
- AMP <=> Adenine. AMP + Diphosphate <=> Adenine + 5-Phospho-alpha-D-ribose 1-diphosphate (R00190, EC 2.4.2.7). Catalysed by adenine phosphoribosyltransferase: J4H86_25610.
- P1,P4-Bis(5'-adenosyl)tetraphosphate <=> ADP. ADP + ATP <=> Orthophosphate + P1,P4-Bis(5'-adenosyl)tetraphosphate (R00126, EC 2.7.7.53). Catalysed by ATP adenylyltransferase: J4H86_25560.
- ATP <=> 3',5'-Cyclic AMP. ATP <=> 3',5'-Cyclic AMP + Diphosphate (R00089, EC 4.6.1.1). Catalysed by adenylate cyclase: J4H86_20300.
- dATP <=> dADP. dATP + Pyruvate <=> dADP + Phosphoenolpyruvate (R01138, EC 2.7.1.40). Catalysed by pyruvate kinase: pyk.
- dADP <=> dAMP. ATP + dAMP <=> ADP + dADP (R01547, EC 2.7.4.3). Catalysed by adenylate kinase: J4H86_19750.
- dAMP <=> Deoxyadenosine. dAMP + H2O <=> Deoxyadenosine + Orthophosphate (R02088, EC 3.1.3.5). Catalysed by 5'-nucleotidase: J4H86_00420.
- Deoxyadenosine <=> Deoxyinosine. Deoxyadenosine + H2O <=> Deoxyinosine + Ammonia (R02556, EC 3.5.4.4). Catalysed by adenosine deaminase: J4H86_09970, J4H86_19550, J4H86_20245.
- Deoxyadenosine <=> Adenine. Deoxyadenosine + Orthophosphate <=> Adenine + 2-Deoxy-D-ribose 1-phosphate (R02557, EC 2.4.2.1). Catalysed by purine-nucleoside phosphorylase: J4H86_08390, J4H86_20255.
- Methanesulfonic acid <=> Sulfite. Methanesulfonic acid + Reduced FMN + Oxygen <=> FMN + Sulfite + H2O + Formaldehyde (R10206, EC 1.14.14.34, 1.14.14.5). Catalysed by FMN reductase: J4H86_11930, J4H86_21855, J4H86_24055; alkanesulfonate monooxygenase: J4H86_02720, J4H86_03525, J4H86_13785.
- L-Methionine <=> Methanethiol. L-Methionine + H2O <=> Methanethiol + Ammonia + 2-Oxobutanoate (R00654, EC 4.4.1.11). Catalysed by methionine-gamma-lyase: J4H86_17310.
- Cob(I)yrinate a,c diamide <=> Adenosyl cobyrinate a,c diamide. Cob(I)yrinate a,c diamide + ATP <=> Adenosyl cobyrinate a,c diamide + Triphosphate (R05220, EC 2.5.1.17). Catalysed by cob(I)alamin adenosyltransferase: J4H86_11370; cob(I)alamin adenosyltransferase: cobO.
- 1-(5'-Phosphoribosyl)-5-amino-4-imidazolecarboxamide <=> 5-Amino-4-imidazolecarboxyamide. 1-(5'-Phosphoribosyl)-5-amino-4-imidazolecarboxamide + Diphosphate <=> 5-Amino-4-imidazolecarboxyamide + 5-Phospho-alpha-D-ribose 1-diphosphate (R04378, EC 2.4.2.7). Catalysed by adenine phosphoribosyltransferase: J4H86_25610.
- Hypoxanthine <=> Deoxyinosine. Deoxyinosine + Orthophosphate <=> Hypoxanthine + 2-Deoxy-D-ribose 1-phosphate (R02748, EC 2.4.2.1). Catalysed by purine-nucleoside phosphorylase: J4H86_08390, J4H86_20255.
- IMP <=> Hypoxanthine. IMP + Diphosphate <=> Hypoxanthine + 5-Phospho-alpha-D-ribose 1-diphosphate (R01132, EC 2.4.2.8). Catalysed by hypoxanthine phosphoribosyltransferase: hpt.
- IMP <=> GMP. IMP + Ammonia + NADP+ <=> GMP + NADPH + H+ (R01134, EC 1.7.1.7). Catalysed by GMP reductase: J4H86_11710.
- Dimethylallyl diphosphate <=> tRNA containing 6-isopentenyladenosine. Dimethylallyl diphosphate + tRNA adenine <=> Diphosphate + tRNA containing 6-isopentenyladenosine (R01122, EC 2.5.1.75). Catalysed by tRNA dimethylallyltransferase: miaA (J4H86_07815).
- 3-Methyl-2-oxobutanoic acid <=> [Dihydrolipoyllysine-residue (2-methylpropanoyl)transferase] S-(2-methylpropanoyl)dihydrolipoyllysine. 3-Methyl-2-oxobutanoic acid + Enzyme N6-(lipoyl)lysine <=> [Dihydrolipoyllysine-residue (2-methylpropanoyl)transferase] S-(2-methylpropanoyl)dihydrolipoyllysine + CO2 (R01701, EC 1.2.4.4). Catalysed by 2-oxoisovalerate dehydrogenase E1 component subunit alpha: pdhA, J4H86_25390; 2-oxoisovalerate dehydrogenase E1 component subunit beta: J4H86_15755, J4H86_25385.
- 2-Oxobutanoate <=> 2-(alpha-Hydroxypropyl)thiamine diphosphate. 2-Oxobutanoate + Thiamin diphosphate <=> 2-(alpha-Hydroxypropyl)thiamine diphosphate + CO2 (R10996, EC 1.2.4.4). Catalysed by 2-oxoisovalerate dehydrogenase E1 component subunit alpha: pdhA, J4H86_25390; 2-oxoisovalerate dehydrogenase E1 component subunit beta: J4H86_15755, J4H86_25385.
- 2-(alpha-Hydroxypropyl)thiamine diphosphate <=> Enzyme N6-(S-propyldihydrolipoyl)lysine. 2-(alpha-Hydroxypropyl)thiamine diphosphate + Enzyme N6-(lipoyl)lysine <=> Enzyme N6-(S-propyldihydrolipoyl)lysine + Thiamin diphosphate (R10997, EC 1.2.4.4). Catalysed by 2-oxoisovalerate dehydrogenase E1 component subunit alpha: pdhA, J4H86_25390; 2-oxoisovalerate dehydrogenase E1 component subunit beta: J4H86_15755, J4H86_25385.
- (S)-3-Methyl-2-oxopentanoic acid <=> [Dihydrolipoyllysine-residue (2-methylpropanoyl)transferase] S-(2-methylbutanoyl)dihydrolipoyllysine. (S)-3-Methyl-2-oxopentanoic acid + Enzyme N6-(lipoyl)lysine <=> [Dihydrolipoyllysine-residue (2-methylpropanoyl)transferase] S-(2-methylbutanoyl)dihydrolipoyllysine + CO2 (R04225, EC 1.2.4.4). Catalysed by 2-oxoisovalerate dehydrogenase E1 component subunit alpha: pdhA, J4H86_25390; 2-oxoisovalerate dehydrogenase E1 component subunit beta: J4H86_15755, J4H86_25385.
- (S)-2-Methylbutanoyl-CoA <=> [Dihydrolipoyllysine-residue (2-methylpropanoyl)transferase] S-(2-methylbutanoyl)dihydrolipoyllysine. (S)-2-Methylbutanoyl-CoA + Enzyme N6-(dihydrolipoyl)lysine <=> CoA + [Dihydrolipoyllysine-residue (2-methylpropanoyl)transferase] S-(2-methylbutanoyl)dihydrolipoyllysine (R03174, EC 2.3.1.168). Catalysed by 2-oxoisovalerate dehydrogenase E2 component (dihydrolipoyl transacylase): J4H86_15760, J4H86_25380.
- alpha-D-Glucose <=> D-Fructose (R00878, EC 5.3.1.5). Catalysed by xylose isomerase: xylA (J4H86_21645).
- D-Fructose <=> D-Fructose 6-phosphate. ATP + D-Fructose <=> ADP + D-Fructose 6-phosphate (R00760, EC 2.7.1.4). Catalysed by fructokinase: J4H86_00360.
- D-Fructose 1-phosphate <=> Glycerone phosphate. D-Fructose 1-phosphate <=> Glycerone phosphate + D-Glyceraldehyde (R02568, EC 4.1.2.13). Catalysed by fructose-bisphosphate aldolase, class II: J4H86_09075, fbaA.
- D-Fructose 1-phosphate <=> D-Fructose 1,6-bisphosphate. ATP + D-Fructose 1-phosphate <=> ADP + D-Fructose 1,6-bisphosphate (R13203, EC 2.7.1.56). Catalysed by 1-phosphofructokinase: J4H86_13685.
- D-Fructose <=> D-Fructose 1-phosphate. Protein N(pi)-phospho-L-histidine + D-Fructose <=> Protein histidine + D-Fructose 1-phosphate (R03232, EC 2.7.1.202). Catalysed by fructose PTS system EIIA component: J4H86_13690; fructose PTS system EIIBC or EIIC component: J4H86_13695.
- alpha-D-Glucose <=> beta-D-Glucose (R01602, EC 5.1.3.3). Catalysed by aldose 1-epimerase: J4H86_05120.
- beta-D-Glucose <=> beta-D-Glucose 6-phosphate. ATP + beta-D-Glucose <=> ADP + beta-D-Glucose 6-phosphate (R01600, EC 2.7.1.2). Catalysed by glucokinase: J4H86_05450, J4H86_17485.
- beta-D-Glucose <=> beta-D-Glucose 6-phosphate. Polyphosphate + beta-D-Glucose <=> Polyphosphate + beta-D-Glucose 6-phosphate (R02187, EC 2.7.1.63). Catalysed by polyphosphate glucokinase: J4H86_01260.
- CMP <=> Cytidine. CMP + H2O <=> Cytidine + Orthophosphate (R00511, EC 3.1.3.5). Catalysed by 5'-nucleotidase: J4H86_00420.
- Cytidine <=> Uridine. Cytidine + H2O <=> Uridine + Ammonia (R01878, EC 3.5.4.5). Catalysed by cytidine deaminase: J4H86_08370.
- Uracil <=> Cytosine. Cytosine + H2O <=> Uracil + Ammonia (R00974, EC 3.5.4.1). Catalysed by cytosine/creatinine deaminase: J4H86_05580.
- Barbiturate <=> 3-Oxo-3-ureidopropanoate. Barbiturate + H2O <=> 3-Oxo-3-ureidopropanoate (R02139, EC 3.5.2.1). Catalysed by barbiturase: J4H86_08125.
- Uracil <=> Pseudouridine 5'-phosphate. Uracil + D-Ribose 5-phosphate <=> Pseudouridine 5'-phosphate + H2O (R01055, EC 4.2.1.70). Catalysed by pseudouridylate synthase: J4H86_23490.
- CDP <=> CMP. ATP + CMP <=> ADP + CDP (R00512, EC 2.7.4.25). Catalysed by CMP/dCMP kinase: J4H86_04450.
- dCTP <=> dUTP. dCTP + H2O <=> dUTP + Ammonia (R02325, EC 3.5.4.13). Catalysed by dCTP deaminase: J4H86_17760.
- dUDP <=> dUMP. ATP + dUMP <=> ADP + dUDP (R02098, EC 2.7.4.9). Catalysed by dTMP kinase: tmk.
- L-Serine <=> D-Serine (R00589, EC 5.1.1.10). Catalysed by amino-acid racemase: J4H86_06840, J4H86_18330.
- L-Serine <=> L-Cysteine. L-Serine + Hydrogen sulfide <=> L-Cysteine + H2O (R00891, EC 4.2.1.22). Catalysed by cystathionine beta-synthase: J4H86_21910.
- L-Serine <=> 5,10-Methylenetetrahydromethanopterin. L-Serine + 5,6,7,8-Tetrahydromethanopterin <=> 5,10-Methylenetetrahydromethanopterin + Glycine + H2O (R09099, EC 2.1.2.1). Catalysed by glycine hydroxymethyltransferase: J4H86_10800.
- D-Glycerate <=> 2-Hydroxy-3-oxopropanoate. D-Glycerate + NAD+ <=> 2-Hydroxy-3-oxopropanoate + NADH + H+ (R01745, EC 1.1.1.60). Catalysed by 2-hydroxy-3-oxopropionate reductase: J4H86_24095.
- D-Glycerate <=> 2-Hydroxy-3-oxopropanoate. D-Glycerate + NADP+ <=> 2-Hydroxy-3-oxopropanoate + NADPH + H+ (R01747, EC 1.1.1.60). Catalysed by 2-hydroxy-3-oxopropionate reductase: J4H86_24095.
- Chitin <=> N-Acetyl-D-glucosamine. Chitin + H2O <=> N-Acetyl-D-glucosamine + Chitin (R01206, EC 3.2.1.14). Catalysed by chitinase: J4H86_07495.
- Chitin <=> Chitobiose. Chitin + H2O <=> Chitobiose + Chitin (R02334, EC 3.2.1.14). Catalysed by chitinase: J4H86_07495.
- Chitobiose <=> N-Acetyl-D-glucosamine. Chitobiose + H2O <=> 2 N-Acetyl-D-glucosamine (R00022, EC 3.2.1.52). Catalysed by beta-N-acetylhexosaminidase: J4H86_07905, J4H86_17805.
- Uroporphyrinogen I <=> Coproporphyrinogen I. Uroporphyrinogen I <=> Coproporphyrinogen I + 4 CO2 (R04972, EC 4.1.1.37). Catalysed by uroporphyrinogen decarboxylase: hemE.
- Protoporphyrin <=> Magnesium protoporphyrin. ATP + Protoporphyrin + Magnesium cation + H2O <=> ADP + Orthophosphate + Magnesium protoporphyrin + 2 H+ (R03877, EC 6.6.1.1). Catalysed by magnesium chelatase subunit D: J4H86_24595.
- Heme <=> Heme O. Heme + H2O + trans,trans-Farnesyl diphosphate <=> Heme O + Diphosphate (R07411, EC 2.5.1.141). Catalysed by heme o synthase: J4H86_26175.
- Heme O <=> Heme A. Heme O + H2O + 2 Acceptor <=> Heme A + 2 Reduced acceptor (R07412, EC 1.17.99.9). Catalysed by heme a synthase: J4H86_26195.
- Heme <=> Biliverdin. Heme + 6 Reduced ferredoxin + 3 Oxygen + 6 H+ <=> Biliverdin + Fe2+ + CO + 6 Oxidized ferredoxin + 3 H2O (R11579, EC 1.14.15.20). Catalysed by heme oxygenase (biliverdin-producing, ferredoxin): J4H86_10710.
- Hydroxyproline <=> L-1-Pyrroline-3-hydroxy-5-carboxylate. Hydroxyproline + NAD+ <=> L-1-Pyrroline-3-hydroxy-5-carboxylate + NADH + H+ (R03291, EC 1.5.1.2). Catalysed by pyrroline-5-carboxylate reductase: J4H86_19270.
- Hydroxyproline <=> L-1-Pyrroline-3-hydroxy-5-carboxylate. Hydroxyproline + NADP+ <=> L-1-Pyrroline-3-hydroxy-5-carboxylate + NADPH + H+ (R03293, EC 1.5.1.2). Catalysed by pyrroline-5-carboxylate reductase: J4H86_19270.
- L-Proline <=> D-Proline (R01255, EC 5.1.1.4). Catalysed by proline racemase: J4H86_06830.
- UMP <=> Uridine. UMP + H2O <=> Uridine + Orthophosphate (R00963, EC 3.1.3.5). Catalysed by 5'-nucleotidase: J4H86_00420.
- UMP <=> Uracil. UMP + Diphosphate <=> Uracil + 5-Phospho-alpha-D-ribose 1-diphosphate (R00966, EC 2.4.2.9). Catalysed by uracil phosphoribosyltransferase: upp (J4H86_16670); pyrimidine operon attenuation protein / uracil phosphoribosyltransferase: pyrR (J4H86_05335).
- Thiamin diphosphate <=> Thiamin monophosphate. Thiamin diphosphate + H2O <=> Thiamin monophosphate + Orthophosphate (R00615, EC 3.6.1.-). Catalysed by ribosome biogenesis GTPase / thiamine phosphate phosphatase: rsgA.
- Thiamin diphosphate <=> Thiamin triphosphate. Thiamin diphosphate + ADP <=> Thiamin triphosphate + AMP (R11319, EC 2.7.4.3). Catalysed by adenylate kinase: J4H86_19750.
- Inositol 1-phosphate <=> myo-Inositol. Inositol 1-phosphate + H2O <=> myo-Inositol + Orthophosphate (R01185, EC 3.1.3.25). Catalysed by myo-inositol-1(or 4)-monophosphatase: J4H86_00545, J4H86_06960.
- 1-Phosphatidyl-D-myo-inositol <=> Phosphatidyl-myo-inositol monomannoside. GDP-D-mannose + 1-Phosphatidyl-D-myo-inositol <=> GDP + Phosphatidyl-myo-inositol monomannoside (R12038, EC 2.4.1.345). Catalysed by phosphatidyl-myo-inositol alpha-mannosyltransferase: J4H86_25575.
- Triacylated phosphatidyl-myo-inositol monomannoside <=> Triacylated phosphatidyl-myo-inositol dimannoside. GDP-D-mannose + Triacylated phosphatidyl-myo-inositol monomannoside <=> GDP + Triacylated phosphatidyl-myo-inositol dimannoside (R12041, EC 2.4.1.346). Catalysed by phosphatidyl-myo-inositol dimannoside synthase: J4H86_05465.
- Phosphatidyl-myo-inositol monomannoside <=> Phosphatidyl-myo-inositol dimannoside. GDP-D-mannose + Phosphatidyl-myo-inositol monomannoside <=> GDP + Phosphatidyl-myo-inositol dimannoside (R12040, EC 2.4.1.346). Catalysed by phosphatidyl-myo-inositol dimannoside synthase: J4H86_05465.
- Menaquinone <=> Menaquinol. Menaquinone + H+ + NADH <=> Menaquinol + NAD+ (R02964, EC 1.6.5.2). Catalysed by NAD(P)H dehydrogenase (quinone): J4H86_04370; NAD(P)H dehydrogenase (quinone): wrbA (J4H86_00920); NAD(P)H dehydrogenase (quinone): J4H86_05365, J4H86_11010.
- 4-Hydroxybenzoate <=> 4-Hydroxybenzaldehyde. 4-Hydroxybenzaldehyde + NAD+ + H2O <=> 4-Hydroxybenzoate + NADH + H+ (R01293, EC 1.2.1.28). Catalysed by benzaldehyde dehydrogenase (NAD): J4H86_07390, J4H86_18865.
- 4-Hydroxybenzoate <=> 3,4-Dihydroxybenzoate. 4-Hydroxybenzoate + Oxygen + NADPH + H+ <=> 3,4-Dihydroxybenzoate + NADP+ + H2O (R01298, EC 1.14.13.2). Catalysed by p-hydroxybenzoate 3-monooxygenase: J4H86_07470.
- 2-Polyprenyl-6-methoxy-1,4-benzoquinone <=> 2-Polyprenyl-3-methyl-6-methoxy-1,4-benzoquinone. 2-Polyprenyl-6-methoxy-1,4-benzoquinone + S-Adenosyl-L-methionine <=> 2-Polyprenyl-3-methyl-6-methoxy-1,4-benzoquinone + S-Adenosyl-L-homocysteine (R08774). Catalysed by demethylmenaquinone methyltransferase / 2-methoxy-6-polyprenyl-1,4-benzoquinol methylase: J4H86_19325.
- Links Ubiquinol and Ubiquinone. 2 Ubiquinol + Oxygen + 4 H+ <=> 2 Ubiquinone + 2 H2O + 4 H+ (R11325, EC 7.1.1.7). Catalysed by cytochrome bd ubiquinol oxidase subunit I: J4H86_08080, J4H86_23210; cytochrome bd ubiquinol oxidase subunit II: cydB (J4H86_23205).
- L-Homocysteine <=> L-Methionine. S-Methyl-L-methionine + L-Homocysteine <=> 2 L-Methionine (R11063, EC 2.1.1.10). Catalysed by homocysteine S-methyltransferase: mmuM (J4H86_01600).
- meso-2,6-Diaminoheptanedioate <=> UDP-N-acetylmuramoyl-L-alanyl-gamma-D-glutamyl-meso-2,6-diaminopimelate. ATP + UDP-N-acetylmuramoyl-L-alanyl-D-glutamate + meso-2,6-Diaminoheptanedioate <=> ADP + Orthophosphate + UDP-N-acetylmuramoyl-L-alanyl-gamma-D-glutamyl-meso-2,6-diaminopimelate (R02788, EC 6.3.2.13). Catalysed by UDP-N-acetylmuramoyl-L-alanyl-D-glutamate--2,6-diaminopimelate ligase: J4H86_04925.
- UDP-N-acetylmuramoyl-L-alanyl-gamma-D-glutamyl-meso-2,6-diaminopimelate <=> UDP-N-acetylmuramoyl-L-alanyl-D-glutamyl-6-carboxy-L-lysyl-D-alanyl-D-alanine. ATP + UDP-N-acetylmuramoyl-L-alanyl-gamma-D-glutamyl-meso-2,6-diaminopimelate + D-Alanyl-D-alanine <=> ADP + Orthophosphate + UDP-N-acetylmuramoyl-L-alanyl-D-glutamyl-6-carboxy-L-lysyl-D-alanyl-D-alanine (R04617, EC 6.3.2.10). Catalysed by UDP-N-acetylmuramoyl-tripeptide--D-alanyl-D-alanine ligase: murF (J4H86_04920).
- UDP-N-acetylmuramoyl-L-alanyl-D-glutamyl-6-carboxy-L-lysyl-D-alanyl-D-alanine <=> Undecaprenyl-diphospho-N-acetylmuramoyl-L-alanyl-D-glutamyl-meso-2,6-diaminopimeloyl-D-alanyl-D-alanine. UDP-N-acetylmuramoyl-L-alanyl-D-glutamyl-6-carboxy-L-lysyl-D-alanyl-D-alanine + di-trans,poly-cis-Undecaprenyl phosphate <=> UMP + Undecaprenyl-diphospho-N-acetylmuramoyl-L-alanyl-D-glutamyl-meso-2,6-diaminopimeloyl-D-alanyl-D-alanine (R05630, EC 2.7.8.13). Catalysed by phospho-N-acetylmuramoyl-pentapeptide-transferase: J4H86_04915.
- Undecaprenyl-diphospho-N-acetylmuramoyl-L-alanyl-D-glutamyl-meso-2,6-diaminopimeloyl-D-alanyl-D-alanine <=> Undecaprenyl-diphospho-N-acetylmuramoyl-(N-acetylglucosamine)-L-alanyl-D-glutamyl-meso-2,6-diaminopimeloyl-D-alanyl-D-alanine. Undecaprenyl-diphospho-N-acetylmuramoyl-L-alanyl-D-glutamyl-meso-2,6-diaminopimeloyl-D-alanyl-D-alanine + UDP-N-acetyl-alpha-D-glucosamine <=> Undecaprenyl-diphospho-N-acetylmuramoyl-(N-acetylglucosamine)-L-alanyl-D-glutamyl-meso-2,6-diaminopimeloyl-D-alanyl-D-alanine + UDP (R05032, EC 2.4.1.227). Catalysed by UDP-N-acetylglucosamine--N-acetylmuramyl-(pentapeptide) pyrophosphoryl-undecaprenol N-acetylglucosamine transferase: murG (J4H86_04900).
- Sucrose <=> D-Glucose + D-Fructose. Sucrose + H2O <=> D-Fructose + D-Glucose (R00801, EC 3.2.1.20). Catalysed by alpha-glucosidase: J4H86_03425, J4H86_16410.
- UDP-glucose <=> alpha,alpha'-Trehalose 6-phosphate. UDP-glucose + alpha-D-Glucose 6-phosphate <=> UDP + alpha,alpha'-Trehalose 6-phosphate (R02737, EC 2.4.1.15). Catalysed by trehalose 6-phosphate synthase: J4H86_15185.
- alpha,alpha'-Trehalose 6-phosphate <=> alpha,alpha-Trehalose. alpha,alpha'-Trehalose 6-phosphate + H2O <=> alpha,alpha-Trehalose + Orthophosphate (R02778, EC 3.1.3.12). Catalysed by trehalose 6-phosphate phosphatase: otsB (J4H86_15210).
- Cellobiose <=> D-Glucose. Cellobiose + H2O <=> 2 D-Glucose (R00306, EC 3.2.1.21). Catalysed by beta-glucosidase: J4H86_22185; beta-glucosidase: J4H86_25450.
- Cellodextrin <=> Cellobiose. Cellodextrin + (n-2) H2O <=> (n-2) D-Glucose + Cellobiose (R02887, EC 3.2.1.21). Catalysed by beta-glucosidase: J4H86_22185; beta-glucosidase: J4H86_25450.
- beta-D-Glucoside <=> D-Glucose. beta-D-Glucoside + H2O <=> D-Glucose + ROH (R03527, EC 3.2.1.21). Catalysed by beta-glucosidase: J4H86_22185; beta-glucosidase: J4H86_25450.
- D-Glucuronolactone <=> D-Glucarate. D-Glucuronolactone + NAD+ + 2 H2O <=> D-Glucarate + NADH + H+ (R02957, EC 1.2.1.3). Catalysed by aldehyde dehydrogenase (NAD+): J4H86_09450, J4H86_26810.
- D-Glucarate <=> 5-Dehydro-4-deoxy-D-glucarate. D-Glucarate <=> 5-Dehydro-4-deoxy-D-glucarate + H2O (R02752, EC 4.2.1.40). Catalysed by glucarate dehydratase: J4H86_02810, J4H86_15035, gudD (J4H86_24475).
- 5-Dehydro-4-deoxy-D-glucarate <=> 2,5-Dioxopentanoate. 5-Dehydro-4-deoxy-D-glucarate <=> 2,5-Dioxopentanoate + H2O + CO2 (R02279, EC 4.2.1.41). Catalysed by 5-dehydro-4-deoxyglucarate dehydratase: J4H86_15040, J4H86_24465.
- 2,5-Dioxopentanoate <=> 2-Oxoglutarate. 2,5-Dioxopentanoate + NAD+ + H2O <=> 2-Oxoglutarate + NADH + H+ (R11768, EC 1.2.1.-). Catalysed by alpha-ketoglutaric semialdehyde dehydrogenase: J4H86_01550, J4H86_07145.
- 5-Dehydro-4-deoxy-D-glucarate <=> 2-Hydroxy-3-oxopropanoate. 5-Dehydro-4-deoxy-D-glucarate <=> Pyruvate + 2-Hydroxy-3-oxopropanoate (R02754, EC 4.1.2.20). Catalysed by 2-dehydro-3-deoxyglucarate aldolase: J4H86_06940.
- D-Glucarate <=> 2-Dehydro-3-deoxy-D-glucarate. D-Glucarate <=> 2-Dehydro-3-deoxy-D-glucarate + H2O (R08056, EC 4.2.1.40). Catalysed by glucarate dehydratase: J4H86_02810, J4H86_15035, gudD.
- L-Xylulose <=> L-Xylulose 1-phosphate. ATP + L-Xylulose <=> ADP + L-Xylulose 1-phosphate (R01902, EC 2.7.1.5). Catalysed by rhamnulokinase: J4H86_09660.
- L-Arabinose <=> L-Ribulose (R01761, EC 5.3.1.4). Catalysed by L-arabinose isomerase: J4H86_07550.
- O-Succinyl-L-homoserine <=> 2-Oxobutanoate. O-Succinyl-L-homoserine + H2O <=> 2-Oxobutanoate + Succinate + Ammonia (R00999, EC 2.5.1.48). Catalysed by cystathionine gamma-synthase: J4H86_21920.
- O-Succinyl-L-homoserine <=> L-Homocysteine. O-Succinyl-L-homoserine + Hydrogen sulfide <=> L-Homocysteine + Succinate (R01288, EC 2.5.1.48). Catalysed by cystathionine gamma-synthase: J4H86_21920.
- Indole-3-acetaldehyde <=> Indole-3-acetate. Indole-3-acetaldehyde + NAD+ + H2O <=> Indole-3-acetate + NADH + H+ (R02678, EC 1.2.1.3). Catalysed by aldehyde dehydrogenase (NAD+): J4H86_09450, J4H86_26810.
- (Indol-3-yl)acetamide <=> Indole-3-acetate. (Indol-3-yl)acetamide + H2O <=> Indole-3-acetate + Ammonia (R03096, EC 3.5.1.4). Catalysed by amidase: J4H86_03690, J4H86_15990, J4H86_24590, J4H86_24700.
- 3-Indoleacetonitrile <=> Indole-3-acetate. 3-Indoleacetonitrile + 2 H2O <=> Indole-3-acetate + Ammonia (R03093, EC 3.5.5.1). Catalysed by nitrilase: J4H86_23650.
- Benzoyl-CoA <=> 4-Hydroxybenzoyl-CoA. 4-Hydroxybenzoyl-CoA + Reduced ferredoxin <=> Benzoyl-CoA + Oxidized ferredoxin + H2O (R05316, EC 1.1.7.1). Catalysed by 4-hydroxybenzoyl-CoA reductase subunit gamma: J4H86_06065.
- Phenylacetyl-CoA <=> Phenylacetic acid. Phenylacetyl-CoA + H2O <=> Phenylacetic acid + CoA (R09840, EC 3.1.2.-). Catalysed by acyl-CoA thioesterase: paaI (J4H86_11615).
- L-Formylkynurenine <=> Formylanthranilate. L-Formylkynurenine + H2O <=> Formylanthranilate + L-Alanine (R03936, EC 3.7.1.3). Catalysed by kynureninase: kynU.
- Anthranilate <=> L-Kynurenine. L-Kynurenine + H2O <=> Anthranilate + L-Alanine (R00987, EC 3.7.1.3). Catalysed by kynureninase: kynU.
- 3-Hydroxyanthranilate <=> Cinnavalininate. 2 3-Hydroxyanthranilate + 4 Oxygen <=> Cinnavalininate + 2 Superoxide + 2 Hydrogen peroxide + 2 H+ (R02670, EC 1.11.1.6). Catalysed by catalase: J4H86_15505, J4H86_20445.
- Nicotinate D-ribonucleotide <=> Nicotinate. Nicotinate D-ribonucleotide + Diphosphate + ADP + Orthophosphate <=> Nicotinate + 5-Phospho-alpha-D-ribose 1-diphosphate + ATP + H2O + H+ (R01724, EC 6.3.4.21). Catalysed by nicotinate phosphoribosyltransferase: J4H86_11135.
- Nicotinate <=> Nicotinamide. Nicotinamide + H2O <=> Nicotinate + Ammonia (R01268, EC 3.5.1.19). Catalysed by nicotinamidase/pyrazinamidase: J4H86_11140.
- Nicotinate D-ribonucleotide <=> Deamino-NAD+. Deamino-NAD+ + H2O <=> AMP + Nicotinate D-ribonucleotide (R03004, EC 3.6.1.22). Catalysed by NAD+ diphosphatase: nudC (J4H86_10130).
- Nicotinate D-ribonucleotide <=> Nicotinate D-ribonucleoside. Nicotinate D-ribonucleotide + H2O <=> Nicotinate D-ribonucleoside + Orthophosphate (R03346, EC 3.1.3.5). Catalysed by 5'-nucleotidase: J4H86_00420.
- Nicotinate D-ribonucleoside <=> Nicotinate. Nicotinate D-ribonucleoside + Orthophosphate <=> Nicotinate + alpha-D-Ribose 1-phosphate + H+ (R02295, EC 2.4.2.1). Catalysed by purine-nucleoside phosphorylase: J4H86_08390, J4H86_20255.
- NAD+ <=> NADP+. ATP + NAD+ <=> ADP + NADP+ (R00104, EC 2.7.1.23). Catalysed by NAD+ kinase: J4H86_25950.
- NAD+ <=> Nicotinamide. NAD+ + Histone N6-acetyl-L-lysine + H2O <=> Nicotinamide + Histone-L-lysine + O-Acetyl-ADP-ribose + H+ (R10633, EC 2.3.1.286). Catalysed by NAD-dependent protein deacetylase/lipoamidase: J4H86_14320.
- NAD+ <=> Nicotinamide. NAD+ + Protein N6-acetyl-L-lysine + H2O <=> Nicotinamide + Protein lysine + O-Acetyl-ADP-ribose + H+ (R10634, EC 2.3.1.286). Catalysed by NAD-dependent protein deacetylase/lipoamidase: J4H86_14320.
- NAD+ <=> NADP+. NADPH + NAD+ + H+ <=> NADP+ + NADH + H+ (R13176, EC 7.1.1.1). Catalysed by proton-translocating NAD(P)+ transhydrogenase subunit alpha: J4H86_03480, J4H86_03485; proton-translocating NAD(P)+ transhydrogenase subunit beta: J4H86_03490.
- dGDP <=> dGTP. dGTP + Pyruvate <=> dGDP + Phosphoenolpyruvate (R01858, EC 2.7.1.40). Catalysed by pyruvate kinase: pyk.
- dGDP <=> dGMP. ATP + dGMP <=> ADP + dGDP (R02090, EC 2.7.4.8). Catalysed by guanylate kinase: gmk.
- dCDP <=> dCMP. ATP + dCMP <=> ADP + dCDP (R01665, EC 2.7.4.25). Catalysed by CMP/dCMP kinase: J4H86_04450.
- Links Enzyme N6-(lipoyl)lysine + 4-Methyl-2-oxopentanoate and [Dihydrolipoyllysine-residue (2-methylpropanoyl)transferase] S-(3-methylbutanoyl)dihydrolipoyllysine. 4-Methyl-2-oxopentanoate + Enzyme N6-(lipoyl)lysine <=> [Dihydrolipoyllysine-residue (2-methylpropanoyl)transferase] S-(3-methylbutanoyl)dihydrolipoyllysine + CO2 (R01702, EC 1.2.4.4). Catalysed by 2-oxoisovalerate dehydrogenase E1 component subunit alpha: pdhA, J4H86_25390; 2-oxoisovalerate dehydrogenase E1 component subunit beta: J4H86_15755, J4H86_25385.
- L-Alanine <=> Pyruvate. L-Alanine + NAD+ + H2O <=> Pyruvate + Ammonia + NADH + H+ (R00396, EC 1.4.1.1). Catalysed by alanine dehydrogenase: ald (J4H86_05980).
- L-Alanine <=> D-Alanine (R00401, EC 5.1.1.1). Catalysed by alanine racemase: J4H86_19900.
- L-Citrulline <=> L-Arginine. L-Arginine + H2O <=> L-Citrulline + Ammonia (R00552, EC 3.5.3.6). Catalysed by arginine deiminase: J4H86_26250.
- 4-Guanidinobutanamide <=> 4-Guanidinobutanoate. 4-Guanidinobutanamide + H2O <=> 4-Guanidinobutanoate + Ammonia (R03180, EC 3.5.1.4). Catalysed by amidase: J4H86_03690, J4H86_15990, J4H86_24590, J4H86_24700.
- L-Arginine <=> D-Arginine (R00567, EC 5.1.1.10). Catalysed by amino-acid racemase: J4H86_06840, J4H86_18330.
- Indole <=> L-Tryptophan. L-Serine + Indole <=> L-Tryptophan + H2O (R00674, EC 4.2.1.20). Catalysed by tryptophan synthase alpha chain: J4H86_04655; tryptophan synthase beta chain: trpB.
- 3-Dehydroshikimate <=> Shikimate. Shikimate + NAD+ <=> 3-Dehydroshikimate + NADH + H+ (R06847, EC 1.1.1.24). Catalysed by quinate/shikimate dehydrogenase (NAD+): J4H86_00355.
- Pyridoxamine phosphate <=> Pyridoxamine. ATP + Pyridoxamine <=> ADP + Pyridoxamine phosphate (R02493, EC 2.7.1.35). Catalysed by pyridoxine kinase: thiD.
- D-Gluconic acid <=> 6-Phospho-D-gluconate. ATP + D-Gluconic acid <=> ADP + 6-Phospho-D-gluconate (R01737, EC 2.7.1.12). Catalysed by gluconokinase: J4H86_06150.
- Thiamine <=> 5-(2-Hydroxyethyl)-4-methylthiazole + 4-Amino-5-hydroxymethyl-2-methylpyrimidine. Thiamine + H2O <=> 4-Amino-5-hydroxymethyl-2-methylpyrimidine + 5-(2-Hydroxyethyl)-4-methylthiazole + H+ (R02133, EC 3.5.99.2). Catalysed by thiaminase (transcriptional activator TenA): tenA (J4H86_02190).
- 4-Amino-5-aminomethyl-2-methylpyrimidine <=> 4-Amino-5-hydroxymethyl-2-methylpyrimidine. 4-Amino-5-aminomethyl-2-methylpyrimidine + H2O <=> 4-Amino-5-hydroxymethyl-2-methylpyrimidine + Ammonia (R09993, EC 3.5.99.2). Catalysed by thiaminase (transcriptional activator TenA): tenA.
- 5-Methylbarbiturate <=> 3-Oxo-3-ureidoisobutyrate. 5-Methylbarbiturate + H2O <=> 3-Oxo-3-ureidoisobutyrate (R10777, EC 3.5.2.1). Catalysed by barbiturase: J4H86_08125.
- Thymine <=> Thymidine. Thymidine + Orthophosphate <=> Thymine + 2-Deoxy-D-ribose 1-phosphate (R01570, EC 2.4.2.4). Catalysed by thymidine phosphorylase: J4H86_08375.
- Thymidine <=> dTMP. dTMP + H2O <=> Thymidine + Orthophosphate (R01569, EC 3.1.3.5). Catalysed by 5'-nucleotidase: J4H86_00420.
- 3-Oxopimeloyl-CoA <=> Glutaryl-CoA. 3-Oxopimeloyl-CoA + CoA <=> Glutaryl-CoA + Acetyl-CoA (R05586, EC 2.3.1.16). Catalysed by acetyl-CoA acyltransferase: J4H86_17345, J4H86_00705.
- Biotin <=> Biotinyl-5'-AMP. ATP + Biotin <=> Diphosphate + Biotinyl-5'-AMP (R01074, EC 6.3.4.15). Catalysed by BirA family transcriptional regulator, biotin operon repressor / biotin---[acetyl-CoA-carboxylase] ligase: J4H86_20290.
- Biotinyl-5'-AMP <=> Holo-[carboxylase]. Biotinyl-5'-AMP + Apo-[carboxylase] <=> AMP + Holo-[carboxylase] (R05145, EC 6.3.4.15). Catalysed by BirA family transcriptional regulator, biotin operon repressor / biotin---[acetyl-CoA-carboxylase] ligase: J4H86_20290.
- (S)-Allantoin <=> (R)(-)-Allantoin (R03925, EC 5.1.99.3). Catalysed by allantoin racemase: J4H86_12975.
- (S)-Ureidoglycolate <=> Urea. (S)-Ureidoglycolate <=> Glyoxylate + Urea (R00776, EC 4.3.2.3). Catalysed by ureidoglycolate lyase: J4H86_21615.
- Urea <=> HCO3-. Urea + 2 H2O <=> HCO3- + 2 Ammonia (R13420, EC 3.5.1.5). Catalysed by urease subunit alpha: J4H86_25025; urease subunit beta: J4H86_25020; urease subunit gamma: J4H86_25015.
- HCO3- <=> CO2. HCO3- + H+ <=> CO2 + H2O (R10092, EC 4.2.1.1). Catalysed by carbonic anhydrase: J4H86_25280.
- Maltose <=> D-Glucose. Maltose + H2O <=> 2 D-Glucose (R00028, EC 3.2.1.20). Catalysed by alpha-glucosidase: J4H86_03425, J4H86_16410.
- 4a-Hydroxytetrahydrobiopterin <=> Dihydrobiopterin. 4a-Hydroxytetrahydrobiopterin <=> Dihydrobiopterin + H2O (R04734, EC 4.2.1.96). Catalysed by 4a-hydroxytetrahydrobiopterin dehydratase: J4H86_17680.
- Naringenin <=> Naringenin 7-O-beta-D-glucoside. Naringenin 7-O-beta-D-glucoside + H2O <=> Naringenin + beta-D-Glucose (R13081, EC 3.2.1.21). Catalysed by beta-glucosidase: J4H86_22185; beta-glucosidase: J4H86_25450.
- N-Acetylneuraminate <=> N-Acetyl-D-mannosamine. N-Acetylneuraminate <=> N-Acetyl-D-mannosamine + Pyruvate (R01811, EC 4.1.3.3). Catalysed by N-acetylneuraminate lyase: J4H86_26610.
- (S)-4-Hydroxymandelonitrile <=> Dhurrin. Dhurrin + H2O <=> (S)-4-Hydroxymandelonitrile + beta-D-Glucose (R10035, EC 3.2.1.21). Catalysed by beta-glucosidase: J4H86_22185; beta-glucosidase: J4H86_25450.
- Galactosylceramide <=> GM4. Galactosylceramide + N-Acetylneuraminate <=> GM4 + H2O (R04018, EC 3.2.1.18). Catalysed by sialidase-1: J4H86_26600.
- Reduced FMN <=> FMN. Reduced FMN + NADP+ <=> FMN + NADPH + H+ (R05706, EC 1.5.1.38). Catalysed by FMN reductase: J4H86_11930, J4H86_21855, J4H86_24055.
- L-Ribulose 5-phosphate <=> L-Ribulose. ATP + L-Ribulose <=> ADP + L-Ribulose 5-phosphate (R02439, EC 2.7.1.16). Catalysed by L-ribulokinase: araB.
- Formaldehyde <=> Formate. Formaldehyde + NAD+ + H2O <=> Formate + NADH + H+ (R00604, EC 1.2.1.46). Catalysed by glutathione-independent formaldehyde dehydrogenase: fdhA (J4H86_16230).
- D-Galacturonate <=> D-Galactaro-1,5-lactone. D-Galacturonate + NAD+ <=> D-Galactaro-1,5-lactone + NADH + H+ (R10841, EC 1.1.1.203). Catalysed by uronate dehydrogenase: J4H86_15050.
- dTDP-3-amino-2,3,6-trideoxy-4-keto-D-glucose <=> dTDP-3-amino-2,3,6-trideoxy-C-methyl-D-erythro-hexopyranos-4-ulose. dTDP-3-amino-2,3,6-trideoxy-4-keto-D-glucose + S-Adenosyl-L-methionine <=> dTDP-3-amino-2,3,6-trideoxy-C-methyl-D-erythro-hexopyranos-4-ulose + S-Adenosyl-L-homocysteine (R06627). Catalysed by methylation protein EvaC: J4H86_24215.
- dTDP-3-amino-2,3,6-trideoxy-C-methyl-D-erythro-hexopyranos-4-ulose <=> dTDP-L-4-oxovancosamine (R06628, EC 5.1.3.-). Catalysed by 5-epimerase: J4H86_24140.
- Sarcosine <=> Betaine. 2 S-Adenosyl-L-methionine + Sarcosine <=> 2 S-Adenosyl-L-homocysteine + Betaine (R10061, EC 2.1.1.157). Catalysed by glycine/sarcosine/dimethylglycine N-methyltransferase: J4H86_12575.
- 5-Oxoproline <=> L-Glutamate. ATP + 5-Oxoproline + 2 H2O <=> ADP + Orthophosphate + L-Glutamate (R00251, EC 3.5.2.9). Catalysed by 5-oxoprolinase (ATP-hydrolysing) subunit A: J4H86_14680.
- Propanoate <=> Propanoyl-CoA. ATP + Propanoate + CoA <=> AMP + Diphosphate + Propanoyl-CoA (R00925, EC 6.2.1.1, 6.2.1.17). Catalysed by acetyl-CoA synthetase: J4H86_03590, acs; propionyl-CoA synthetase: J4H86_15080.

Name of this pathway: Metabolic pathways - Spiractinospora alimapuensis
KEGG pathway saiu01100
